oxylipin metabolism in an organism or community that the file does not name
Subsystem of Model Exported from COBRA Toolbox (emilpaulitz/PCM), a genome-scale metabolic model of an organism or community that the file does not name. It holds 3 reactions and 7 genes.

1. 13-lipoperoxidase (LOX_h), EC 1.13.11.12
   O2, oxygen [chloroplast] + [FA0101] FA 18:3(9Z,12Z,15Z) [chloroplastMembrane] → [FA0200] FA 18:3;O2 [(9Z,11E,15Z)-(13S)-Hydroperoxyoctadeca-9,11,15-trienoate] [chloroplastMembrane]
   Genes: ATTul_0_1G60400 or ATTul_0_1G65140 or ATTul_0_3G40940

2. Allene oxide synthase (AOS_h), EC 4.2.1.92
   [FA0200] FA 18:3;O2 [(9Z,11E,15Z)-(13S)-Hydroperoxyoctadeca-9,11,15-trienoate] [chloroplastMembrane] → H2O, water [chloroplast] + [FA0200] FA 18:4;O [(9Z)-(13S)-12,13-Epoxyoctadeca-9,11,15-trienoate] [chloroplastMembrane]
   Genes: ATTul_0_5G41560

3. Allene oxide cyclase (AOX_h), EC 5.3.99.6
   [FA0200] FA 18:4;O [(9Z)-(13S)-12,13-Epoxyoctadeca-9,11,15-trienoate] → [FA0201] FA 18:4;O [(15Z)-12-Oxophyto-10,15-dienoate]  (chloroplastMembrane)
   Genes: ATTul_0_3G34600 or ATTul_0_3G34610 or ATTul_0_3G34620

Genes: ATTul_0_5G41560, ATTul_0_3G34600, ATTul_0_3G34610, ATTul_0_3G34620, ATTul_0_1G60400, ATTul_0_1G65140, ATTul_0_3G40940